A KEGG organism pathway
Organism: Dehalococcoides mccartyi CBDB1 (Prokaryotes > Bacteria > Chloroflexota > Dehalococcoides)
Projected from a reference pathway through KEGG orthologs, so not all of it need apply to this organism.

Reaction sequence 1
(1) D-Fructose 6-phosphate => D-Glucosamine 6-phosphate. L-Glutamine + D-Fructose 6-phosphate <=> L-Glutamate + D-Glucosamine 6-phosphate (R00768, EC 2.6.1.16). Catalysed by glutamine---fructose-6-phosphate transaminase (isomerizing): glmS (cbdbA503).
(2) D-Glucosamine 6-phosphate => alpha-D-Glucosamine 1-phosphate. alpha-D-Glucosamine 1-phosphate <=> D-Glucosamine 6-phosphate (R02060, EC 5.4.2.10). Catalysed by phosphoglucosamine mutase: pmmB (cbdbA497).
(3) alpha-D-Glucosamine 1-phosphate => N-Acetyl-alpha-D-glucosamine 1-phosphate. Acetyl-CoA + alpha-D-Glucosamine 1-phosphate <=> CoA + N-Acetyl-alpha-D-glucosamine 1-phosphate (R05332, EC 2.3.1.157). Catalysed by bifunctional UDP-N-acetylglucosamine pyrophosphorylase / glucosamine-1-phosphate N-acetyltransferase: rfbA (cbdbA499).
(4) N-Acetyl-alpha-D-glucosamine 1-phosphate => UDP-N-acetyl-alpha-D-glucosamine. UTP + N-Acetyl-alpha-D-glucosamine 1-phosphate <=> Diphosphate + UDP-N-acetyl-alpha-D-glucosamine (R00416, EC 2.7.7.23). Catalysed by bifunctional UDP-N-acetylglucosamine pyrophosphorylase / glucosamine-1-phosphate N-acetyltransferase: rfbA.

Reaction sequence 2 (genes listed for only part of it)
(1) D-Fructose 6-phosphate => D-Glucosamine 6-phosphate. Reaction R00768 (glmS), as in step 1 of reaction sequence 1.
(2) D-Glucosamine 6-phosphate <=> D-Galactosamine 6-phosphate. Reaction R12220. No gene is listed for this step.
(3) D-Galactosamine 6-phosphate => alpha-D-Galactosamine 1-phosphate. Reaction R12221. No gene is listed for this step.
(4) alpha-D-Galactosamine 1-phosphate => N-Acetyl-alpha-D-galactosamine 1-phosphate. Acetyl-CoA + alpha-D-Galactosamine 1-phosphate <=> CoA + N-Acetyl-alpha-D-galactosamine 1-phosphate (R12242, EC 2.3.1.276). Catalysed by UDP-N-acetylglucosamine diphosphorylase / glucose-1-phosphate thymidylyltransferase / UDP-N-acetylgalactosamine diphosphorylase / glucosamine-1-phosphate N-acetyltransferase / galactosamine-1-phosphate N-acetyltransferase: rfbA.
(5) N-Acetyl-alpha-D-galactosamine 1-phosphate => UDP-N-acetyl-D-galactosamine. UTP + N-Acetyl-alpha-D-galactosamine 1-phosphate <=> Diphosphate + UDP-N-acetyl-D-galactosamine (R10183, EC 2.7.7.83). Catalysed by UDP-N-acetylglucosamine diphosphorylase / glucose-1-phosphate thymidylyltransferase / UDP-N-acetylgalactosamine diphosphorylase / glucosamine-1-phosphate N-acetyltransferase / galactosamine-1-phosphate N-acetyltransferase: rfbA.

Reaction sequence 3 (genes listed for only part of it)
(1) D-Fructose 6-phosphate <=> D-Mannose 6-phosphate. D-Mannose 6-phosphate <=> D-Fructose 6-phosphate (R00772, EC 5.3.1.8). Catalysed by glucose/mannose-6-phosphate isomerase: cbdbA472.
(2) D-Mannose 6-phosphate => D-Mannose 1-phosphate. Reaction R01818. No gene is listed for this step.
(3) D-Mannose 1-phosphate => GDP-mannose. GTP + D-Mannose 1-phosphate <=> Diphosphate + GDP-mannose (R00885, EC 2.7.7.13). Catalysed by mannose-1-phosphate guanylyltransferase: cbdbA1125.

Further reactions
- D-Glucose 1-phosphate => dTDP-glucose. dTTP + D-Glucose 1-phosphate <=> Diphosphate + dTDP-glucose (R02328, EC 2.7.7.24). Catalysed by glucose-1-phosphate thymidylyltransferase: cbdbA500; UDP-N-acetylglucosamine diphosphorylase / glucose-1-phosphate thymidylyltransferase / UDP-N-acetylgalactosamine diphosphorylase / glucosamine-1-phosphate N-acetyltransferase / galactosamine-1-phosphate N-acetyltransferase: rfbA.
- alpha-D-Glucose => alpha-D-Glucose 6-phosphate. ATP + alpha-D-Glucose <=> ADP + alpha-D-Glucose 6-phosphate (R01786, EC 2.7.1.2). Catalysed by glucokinase: cbdbA63.
- alpha-D-Glucose 6-phosphate <=> D-Fructose 6-phosphate (R13199, EC 5.3.1.9). Catalysed by glucose/mannose-6-phosphate isomerase: cbdbA472.

Name of this pathway: Biosynthesis of nucleotide sugars - Dehalococcoides mccartyi CBDB1
KEGG pathway deh01250
Class: Pathway map

Modules complete in this genome
- UDP-GlcNAc biosynthesis, prokaryotes, Fru-6P => UDP-GlcNAc (M00909)
